EMBL GEMs Dolosigranulum pigrum ATCC 51524: Cell Envelope Biosynthesis
Organism: Dolosigranulum pigrum ATCC 51524
98 reactions and 28 genes.
The model file names no subsystems; reactions are grouped by the subsystem or pathway that their identifiers have in BiGG, VMH, KEGG or MetaCyc, so a group may be only a fragment of its pathway.

1. 3-oxoacyl-[acyl-carrier-protein] reductase (n-C4:0) (3OAR40), EC 1.1.1.100
   Acetoacetyl-ACP + H+ + NADPH <-> (3R)-3-Hydroxyacyl-[acyl-carrier protein] + NADP+  (cytosol)
   Genes: WP_004634576.1 or fabG or WP_004635289.1

2. 3-hydroxyacyl-[acyl-carrier-protein] dehydratase (n-C4:0) (3HAD40), EC 4.2.1.58
   (3R)-3-Hydroxyacyl-[acyl-carrier protein] -> But-2-enoyl-[acyl-carrier protein] + H2O  (cytosol)
   Genes: WP_004635058.1

3. Enoyl-[acyl-carrier-protein] reductase (NADH) (n-C4:0) (EAR40x), EC 2.3.1.-
   But-2-enoyl-[acyl-carrier protein] + H+ + NADH -> Butyryl-ACP (n-C4:0ACP) + NAD+  (cytosol)
   Genes: WP_004635066.1

4. 3-oxoacyl-[acyl-carrier-protein] synthase (n-C6:0) (3OAS60), EC 2.3.1.86
   Butyryl-ACP (n-C4:0ACP) + H+ + Malonyl-[acyl-carrier protein] -> 3-Oxohexanoyl-[acyl-carrier protein] + Acyl carrier protein + CO2  (cytosol)
   Genes: WP_004635061.1

5. 3-oxoacyl-[acyl-carrier-protein] reductase (n-C6:0) (3OAR60), EC 2.3.1.86
   3-Oxohexanoyl-[acyl-carrier protein] + H+ + NADPH <-> (R)-3-Hydroxyhexanoyl-[acyl-carrier protein] + NADP+  (cytosol)
   Genes: WP_004634576.1 or fabG or WP_004635289.1

6. 3-hydroxyacyl-[acyl-carrier-protein] dehydratase (n-C6:0) (3HAD60), EC 4.2.1.59
   (R)-3-Hydroxyhexanoyl-[acyl-carrier protein] -> H2O + Trans-Hex-2-enoyl-[acyl-carrier protein]  (cytosol)
   Genes: WP_004635058.1

7. Enoyl-[acyl-carrier-protein] reductase (NADH) (n-C6:0) (EAR60x), EC 2.3.1.-
   H+ + NADH + Trans-Hex-2-enoyl-[acyl-carrier protein] -> Hexanoyl-ACP (n-C6:0ACP) + NAD+  (cytosol)
   Genes: WP_004635066.1

8. 3-oxoacyl-[acyl-carrier-protein] synthase (n-C8:0) (3OAS80), EC 2.3.1.86
   H+ + Hexanoyl-ACP (n-C6:0ACP) + Malonyl-[acyl-carrier protein] -> 3-Oxooctanoyl-[acyl-carrier protein] + Acyl carrier protein + CO2  (cytosol)
   Genes: WP_004635061.1

9. 3-oxoacyl-[acyl-carrier-protein] reductase (n-C8:0) (3OAR80), EC 2.3.1.86
   3-Oxooctanoyl-[acyl-carrier protein] + H+ + NADPH <-> (R)-3-Hydroxyoctanoyl-[acyl-carrier protein] + NADP+  (cytosol)
   Genes: WP_004634576.1 or fabG or WP_004635289.1

10. 3-hydroxyacyl-[acyl-carrier-protein] dehydratase (n-C8:0) (3HAD80), EC 4.2.1.59
   (R)-3-Hydroxyoctanoyl-[acyl-carrier protein] -> H2O + Trans-Oct-2-enoyl-[acyl-carrier protein]  (cytosol)
   Genes: WP_004635058.1

11. Enoyl-[acyl-carrier-protein] reductase (NADH) (n-C8:0) (EAR80x), EC 2.3.1.-
   H+ + NADH + Trans-Oct-2-enoyl-[acyl-carrier protein] -> NAD+ + Octanoyl-ACP (n-C8:0ACP)  (cytosol)
   Genes: WP_004635066.1

12. 3-oxoacyl-[acyl-carrier-protein] synthase (n-C10:0) (3OAS100), EC 2.3.1.86
   H+ + Malonyl-[acyl-carrier protein] + Octanoyl-ACP (n-C8:0ACP) -> 3-Oxodecanoyl-[acyl-carrier protein] + Acyl carrier protein + CO2  (cytosol)
   Genes: WP_004635061.1

13. 3-oxoacyl-[acyl-carrier-protein] reductase (n-C10:0) (3OAR100), EC 2.3.1.86
   3-Oxodecanoyl-[acyl-carrier protein] + H+ + NADPH <-> (R)-3-Hydroxydecanoyl-[acyl-carrier protein] + NADP+  (cytosol)
   Genes: WP_004634576.1 or fabG or WP_004635289.1

14. 3-hydroxyacyl-[acyl-carrier-protein] dehydratase (n-C10:0) (3HAD100), EC 4.2.1.59
   (R)-3-Hydroxydecanoyl-[acyl-carrier protein] -> H2O + Trans-Dec-2-enoyl-[acyl-carrier protein]  (cytosol)
   Genes: WP_004635058.1

15. Enoyl-[acyl-carrier-protein] reductase (NADH) (n-C10:0) (EAR100x), EC 2.3.1.-
   H+ + NADH + Trans-Dec-2-enoyl-[acyl-carrier protein] -> Decanoyl-ACP (n-C10:0ACP) + NAD+  (cytosol)
   Genes: WP_004635066.1

16. 3-oxoacyl-[acyl-carrier-protein] synthase (n-C12:0) (3OAS120), EC 2.3.1.86
   Decanoyl-ACP (n-C10:0ACP) + H+ + Malonyl-[acyl-carrier protein] -> 3-Oxododecanoyl-[acyl-carrier protein] + Acyl carrier protein + CO2  (cytosol)
   Genes: WP_004635061.1

17. 3-oxoacyl-[acyl-carrier-protein] reductase (n-C12:0) (3OAR120), EC 2.3.1.86
   3-Oxododecanoyl-[acyl-carrier protein] + H+ + NADPH <-> (R)-3-Hydroxydodecanoyl-[acyl-carrier protein] + NADP+  (cytosol)
   Genes: WP_004634576.1 or fabG or WP_004635289.1

18. 3-hydroxyacyl-[acyl-carrier-protein] dehydratase (n-C12:0) (3HAD120), EC 4.2.1.59
   (R)-3-Hydroxydodecanoyl-[acyl-carrier protein] -> H2O + Trans-Dodec-2-enoyl-[acyl-carrier protein]  (cytosol)
   Genes: WP_004635058.1

19. Enoyl-[acyl-carrier-protein] reductase (NADH) (n-C12:0) (EAR120x), EC 2.3.1.-
   H+ + NADH + Trans-Dodec-2-enoyl-[acyl-carrier protein] -> Dodecanoyl-ACP (n-C12:0ACP) + NAD+  (cytosol)
   Genes: WP_004635066.1

20. 3-oxoacyl-[acyl-carrier-protein] synthase (n-C14:0) (3OAS140), EC 2.3.1.86
   Dodecanoyl-ACP (n-C12:0ACP) + H+ + Malonyl-[acyl-carrier protein] -> 3-Oxotetradecanoyl-[acyl-carrier protein] + Acyl carrier protein + CO2  (cytosol)
   Genes: WP_004635061.1

21. 3-oxoacyl-[acyl-carrier-protein] reductase (n-C14:0) (3OAR140), EC 2.3.1.86
   3-Oxotetradecanoyl-[acyl-carrier protein] + H+ + NADPH <-> (R)-3-Hydroxytetradecanoyl-[acyl-carrier protein] + NADP+  (cytosol)
   Genes: WP_004634576.1 or fabG or WP_004635289.1

22. 3-hydroxyacyl-[acyl-carrier-protein] dehydratase (n-C14:0) (3HAD140), EC 4.2.1.59
   (R)-3-Hydroxytetradecanoyl-[acyl-carrier protein] -> H2O + Trans-Tetradec-2-enoyl-[acyl-carrier protein]  (cytosol)
   Genes: WP_004635058.1

23. Enoyl-[acyl-carrier-protein] reductase (NADH) (n-C14:0) (EAR140x), EC 2.3.1.-
   H+ + NADH + Trans-Tetradec-2-enoyl-[acyl-carrier protein] -> Myristoyl-ACP (n-C14:0ACP) + NAD+  (cytosol)
   Genes: WP_004635066.1

24. 3-oxoacyl-[acyl-carrier-protein] synthase (n-C16:0) (3OAS160), EC 2.3.1.86
   H+ + Malonyl-[acyl-carrier protein] + Myristoyl-ACP (n-C14:0ACP) -> 3-Oxohexadecanoyl-[acyl-carrier protein] + Acyl carrier protein + CO2  (cytosol)
   Genes: WP_004635061.1

25. 3-oxoacyl-[acyl-carrier-protein] reductase (n-C16:0) (3OAR160), EC 2.3.1.86
   3-Oxohexadecanoyl-[acyl-carrier protein] + H+ + NADPH <-> R-3-hydroxypalmitoyl-[acyl-carrier protein] + NADP+  (cytosol)
   Genes: WP_004634576.1 or fabG or WP_004635289.1

26. 3-hydroxyacyl-[acyl-carrier-protein] dehydratase (n-C16:0) (3HAD160), EC 4.2.1.59
   R-3-hydroxypalmitoyl-[acyl-carrier protein] -> H2O + Trans-Hexadec-2-enoyl-[acyl-carrier protein]  (cytosol)
   Genes: WP_004635058.1

27. Enoyl-[acyl-carrier-protein] reductase (NADH) (n-C16:0) (EAR160x), EC 1.3.1.9
   H+ + NADH + Trans-Hexadec-2-enoyl-[acyl-carrier protein] -> NAD+ + Palmitoyl-ACP (n-C16:0ACP)  (cytosol)
   Genes: WP_004635066.1

28. 3-oxoacyl-[acyl-carrier-protein] synthase (n-C18:0) (3OAS180), EC 2.3.1.41
   H+ + Malonyl-[acyl-carrier protein] + Palmitoyl-ACP (n-C16:0ACP) -> 3-Oxooctadecanoyl-[acyl-carrier protein] + Acyl carrier protein + CO2  (cytosol)
   Genes: WP_004635061.1

29. 3-oxoacyl-[acyl-carrier-protein] reductase (n-C18:0) (3OAR180), EC 1.1.1.100
   3-Oxooctadecanoyl-[acyl-carrier protein] + H+ + NADPH <-> (R)-3-Hydroxyoctadecanoyl-[acyl-carrier protein] + NADP+  (cytosol)
   Genes: WP_004634576.1 or fabG or WP_004635289.1

30. 3-hydroxyacyl-[acyl-carrier-protein] dehydratase (n-C18:0) (3HAD180), EC 4.2.1.61
   (R)-3-Hydroxyoctadecanoyl-[acyl-carrier protein] -> H2O + Trans-octadec-2-enoyl-[acyl-carrier protein]  (cytosol)
   Genes: WP_004635058.1

31. Enoyl-[acyl-carrier-protein] reductase (NADH) (n-C18:0) (EAR180x), EC 1.3.1.9
   H+ + NADH + Trans-octadec-2-enoyl-[acyl-carrier protein] -> NAD+ + Octadecanoyl-ACP (n-C18:0ACP)  (cytosol)
   Genes: WP_004635066.1

32. Acyl-[acyl-carrier-protein] synthetase (n-C14:0) (AACPS1), EC 6.2.1.20
   Acyl carrier protein + ATP + Tetradecanoate (n-C14:0) -> AMP + Myristoyl-ACP (n-C14:0ACP) + Diphosphate  (cytosol)

33. Acyl-[acyl-carrier-protein] synthetase  (n-C14:1) (AACPS2), EC 6.2.1.20
   Acyl carrier protein + ATP + Tetradecenoate (n-C14:1) -> AMP + Diphosphate + Cis-tetradec-7-enoyl-[acyl-carrier protein] (n-C14:1)  (cytosol)

34. 3-oxoacyl-[acyl-carrier-protein] synthase (n-C16:1) (3OAS161), EC 2.3.1.41
   H+ + Malonyl-[acyl-carrier protein] + Cis-tetradec-7-enoyl-[acyl-carrier protein] (n-C14:1) -> 3-oxo-cis-palm-9-eoyl-[acyl-carrier protein] + Acyl carrier protein + CO2  (cytosol)
   Genes: WP_004635061.1

35. 3-oxoacyl-[acyl-carrier-protein] reductase (n-C16:1) (3OAR161), EC 1.1.1.100
   3-oxo-cis-palm-9-eoyl-[acyl-carrier protein] + H+ + NADPH -> (R)-3-hydroxy-cis-palm-9-eoyl-[acyl-carrier protein] + NADP+  (cytosol)
   Genes: WP_004634576.1 or fabG or WP_004635289.1

36. 3-hydroxyacyl-[acyl-carrier-protein] dehydratase (n-C16:1) (3HAD161), EC 4.2.1.61
   (R)-3-hydroxy-cis-palm-9-eoyl-[acyl-carrier protein] -> H2O + Trans-3-cis-9-palmitoleoyl-[acyl-carrier protein]  (cytosol)
   Genes: WP_004635058.1

37. Enoyl-[acyl-carrier-protein] reductase (NADH) (n-C16:1) (EAR161x), EC 1.3.1.9
   H+ + NADH + Trans-3-cis-9-palmitoleoyl-[acyl-carrier protein] -> Cis-hexadec-9-enoyl-[acyl-carrier protein] (n-C16:1) + NAD+  (cytosol)
   Genes: WP_004635066.1

38. 3-oxoacyl-[acyl-carrier-protein] synthase (n-C18:1) (3OAS181), EC 2.3.1.179
   H+ + Cis-hexadec-9-enoyl-[acyl-carrier protein] (n-C16:1) + Malonyl-[acyl-carrier protein] -> 3-oxo-cis-vacc-11-enoyl-[acyl-carrier protein] + Acyl carrier protein + CO2  (cytosol)
   Genes: WP_004635061.1

39. 3-oxoacyl-[acyl-carrier-protein] reductase (n-C18:1) (3OAR181), EC 1.1.1.100
   3-oxo-cis-vacc-11-enoyl-[acyl-carrier protein] + H+ + NADPH -> (R)-3-hydroxy-cis-vacc-11-enoyl-[acyl-carrier protein] + NADP+  (cytosol)
   Genes: WP_004634576.1 or fabG or WP_004635289.1

40. 3-hydroxyacyl-[acyl-carrier-protein] dehydratase (n-C18:1) (3HAD181), EC 4.2.1.61
   (R)-3-hydroxy-cis-vacc-11-enoyl-[acyl-carrier protein] -> H2O + Trans-3-cis-11-vacceoyl-[acyl-carrier protein]  (cytosol)
   Genes: WP_004635058.1

41. Enoyl-[acyl-carrier-protein] reductase (NADH) (n-C18:1) (EAR181x), EC 1.3.1.9
   H+ + NADH + Trans-3-cis-11-vacceoyl-[acyl-carrier protein] -> NAD+ + Cis-octadec-11-enoyl-[acyl-carrier protein] (n-C18:1)  (cytosol)
   Genes: WP_004635066.1

42. Acyl-[acyl-carrier-protein] synthetase  (n-C16:0) (AACPS3), EC 6.2.1.20
   Acyl carrier protein + ATP + Hexadecanoate (n-C16:0) -> AMP + Palmitoyl-ACP (n-C16:0ACP) + Diphosphate  (cytosol)

43. Acyl-[acyl-carrier-protein] synthetase  (n-C16:1) (AACPS4)
   Acyl carrier protein + ATP + Hexadecenoate (n-C16:1) -> AMP + Cis-hexadec-9-enoyl-[acyl-carrier protein] (n-C16:1) + Diphosphate  (cytosol)

44. Acyl-[acyl-carrier-protein] synthetase  (n-C18:1) (AACPS5)
   Acyl carrier protein + ATP + Octadecenoate (n-C18:1) -> AMP + Cis-octadec-11-enoyl-[acyl-carrier protein] (n-C18:1) + Diphosphate  (cytosol)

45. Acyl-[acyl-carrier-protein] synthetase  (n-C18:0) (AACPS6), EC 6.2.1.20
   Acyl carrier protein + ATP + Octadecanoate (n-C18:0) -> AMP + Octadecanoyl-ACP (n-C18:0ACP) + Diphosphate  (cytosol)

46. Acyl-[acyl-carrier-protein] synthetase  (n-C12:0) (AACPS7), EC 6.2.1.
   Acyl carrier protein + ATP + Dodecanoate (n-C12:0) -> AMP + Dodecanoyl-ACP (n-C12:0ACP) + Diphosphate  (cytosol)

47. Trans-2-decenoyl-ACP isomerase (T2DECAI)
   Trans-Dec-2-enoyl-[acyl-carrier protein] <-> Cis-dec-3-enoyl-[acyl-carrier protein] (n-C10:1)  (cytosol)

48. 3-oxoacyl-[acyl-carrier-protein] synthase (n-C12:1) (3OAS121), EC 2.3.1.41
   Cis-dec-3-enoyl-[acyl-carrier protein] (n-C10:1) + H+ + Malonyl-[acyl-carrier protein] -> 3-oxo-cis-dodec-5-enoyl-[acyl-carrier protein] + Acyl carrier protein + CO2  (cytosol)
   Genes: WP_004635061.1

49. 3-oxoacyl-[acyl-carrier-protein] reductase (n-C12:1) (3OAR121), EC 1.1.1.100
   3-oxo-cis-dodec-5-enoyl-[acyl-carrier protein] + H+ + NADPH -> (R)-3-hydroxy-cis-dodec-5-enoyl-[acyl-carrier protein] + NADP+  (cytosol)
   Genes: WP_004634576.1 or fabG or WP_004635289.1

50. 3-hydroxyacyl-[acyl-carrier-protein] dehydratase (n-C12:1) (3HAD121), EC 4.2.1.61
   (R)-3-hydroxy-cis-dodec-5-enoyl-[acyl-carrier protein] -> H2O + Trans-3-cis-5-dodecenoyl-[acyl-carrier protein]  (cytosol)
   Genes: WP_004635058.1

51. Enoyl-[acyl-carrier-protein] reductase (NADH) (n-C12:1) (EAR121x), EC 1.3.1.9
   H+ + NADH + Trans-3-cis-5-dodecenoyl-[acyl-carrier protein] -> Cis-dodec-5-enoyl-[acyl-carrier protein] (n-C12:1) + NAD+  (cytosol)
   Genes: WP_004635066.1

52. 3-oxoacyl-[acyl-carrier-protein] synthase (n-C14:1) (3OAS141), EC 2.3.1.41
   Cis-dodec-5-enoyl-[acyl-carrier protein] (n-C12:1) + H+ + Malonyl-[acyl-carrier protein] -> 3-oxo-cis-myristol-7-eoyl-[acyl-carrier protein] + Acyl carrier protein + CO2  (cytosol)
   Genes: WP_004635061.1

53. 3-oxoacyl-[acyl-carrier-protein] reductase (n-C14:1) (3OAR141), EC 1.1.1.100
   3-oxo-cis-myristol-7-eoyl-[acyl-carrier protein] + H+ + NADPH -> (R)-3-hydroxy-cis-myristol-7-eoyl-[acyl-carrier protein] + NADP+  (cytosol)
   Genes: WP_004634576.1 or fabG or WP_004635289.1

54. 3-hydroxyacyl-[acyl-carrier-protein] dehydratase (n-C14:1) (3HAD141), EC 4.2.1.61
   (R)-3-hydroxy-cis-myristol-7-eoyl-[acyl-carrier protein] -> H2O + Trans-3-cis-7-myristoleoyl-[acyl-carrier protein]  (cytosol)
   Genes: WP_004635058.1

55. Enoyl-[acyl-carrier-protein] reductase (NADH) (n-C14:1) (EAR141x), EC 1.3.1.9
   H+ + NADH + Trans-3-cis-7-myristoleoyl-[acyl-carrier protein] -> NAD+ + Cis-tetradec-7-enoyl-[acyl-carrier protein] (n-C14:1)  (cytosol)
   Genes: WP_004635066.1

56. D-alanine-D-alanine ligase (reversible) (ALAALAr), EC 6.3.2.4
   2 D-Alanine + ATP <-> ADP + D-Alanyl-D-alanine + H+ + Phosphate  (cytosol)
   Genes: WP_004634692.1

57. UDP-N-acetylmuramoyl-L-alanyl-D-glutamyl-meso-2,6-diaminopimeloyl-D-alanyl-D-alanine synthetase (UGMDDS), EC 6.3.2.10
   D-Alanyl-D-alanine + ATP + UDP-N-acetylmuramoyl-L-alanyl-D-gamma-glutamyl-meso-2,6-diaminopimelate -> ADP + H+ + Phosphate + UDP-N-acetylmuramoyl-L-alanyl-D-glutamyl-meso-2,6-diaminopimeloyl-D-alanyl-D-alanine  (cytosol)
   Genes: WP_004634691.1

58. Phospho-N-acetylmuramoyl-pentapeptide-transferase (meso-2,6-diaminopimelate) (PAPPT3), EC 2.7.8.13
   Undecaprenyl phosphate + UDP-N-acetylmuramoyl-L-alanyl-D-glutamyl-meso-2,6-diaminopimeloyl-D-alanyl-D-alanine -> Undecaprenyl-diphospho-N-acetylmuramoyl-L-alanyl-D-glutamyl-meso-2,6-diaminopimeloyl-D-alanyl-D-alanine + UMP  (cytosol)
   Genes: WP_004635748.1

59. UDP-N-acetylglucosamine-N-acetylmuramyl-(pentapeptide)pyrophosphoryl-undecaprenol N-acetylglucosamine transferase (UAGPT3), EC 2.4.1.227
   UDP-N-acetyl-D-glucosamine + Undecaprenyl-diphospho-N-acetylmuramoyl-L-alanyl-D-glutamyl-meso-2,6-diaminopimeloyl-D-alanyl-D-alanine -> H+ + Undecaprenyl-diphospho-N-acetylmuramoyl-(N-acetylglucosamine)-L-ala-D-glu-meso-2,6-diaminopimeloyl-D-ala-D-ala + UDP  (cytosol)
   Genes: WP_004635750.1

60. PBP substrate translocator (UAAGMDt)
   Undecaprenyl-diphospho-N-acetylmuramoyl-(N-acetylglucosamine)-L-ala-D-glu-meso-2,6-diaminopimeloyl-D-ala-D-ala [cytosol] <-> Undecaprenyl-diphospho-N-acetylmuramoyl-(N-acetylglucosamine)-L-ala-D-glu-meso-2,6-diaminopimeloyl-D-ala-D-ala [extracellular space]

61. Murein polymerizing transglycosylase 2 (three linked units) (MPTG2ex)
   Two linked disacharide pentapeptide murein units (uncrosslinked, middle of chain) + Undecaprenyl-diphospho-N-acetylmuramoyl-(N-acetylglucosamine)-L-ala-D-glu-meso-2,6-diaminopimeloyl-D-ala-D-ala -> H+ + Three linked disacharide pentapeptide murein units (uncrosslinked, middle of chain) + Undecaprenyl diphosphate  (extracellular space)
   Genes: WP_004636052.1

62. Murein crosslinking transpeptidase 1A:(A2pm->D-ala) (periplasm) (MCTP2Aex)
   Three linked disacharide pentapeptide murein units (uncrosslinked, middle of chain) -> 2 D-Alanine + Three disacharide linked murein units (pentapeptide crosslinked tetrapeptide (A2pm->D-ala) tetrapeptide corsslinked tetrapeptide (A2pm->D-ala)) (middle of chain)  (extracellular space)
   Genes: WP_004636052.1

63. Murein D,D-carboxypeptidase (murein5px4px4p) (periplasm) (MDDCP2ex), EC 3.4.16.4
   H2O + Three disacharide linked murein units (pentapeptide crosslinked tetrapeptide (A2pm->D-ala) tetrapeptide corsslinked tetrapeptide (A2pm->D-ala)) (middle of chain) -> D-Alanine + Three disacharide linked murein units (tetrapeptide crosslinked tetrapeptide (A2pm->D-ala) & tetrapeptide corsslinked tetrapeptide (A2pm->D-ala)) (middle of chain)  (extracellular space)
   Genes: WP_004634759.1

64. Undecaprenyl-diphosphatase (periplasm) (UDCPDPex)
   H2O + Undecaprenyl diphosphate -> H+ + Phosphate + Undecaprenyl phosphate  (extracellular space)
   Genes: WP_004634547.1

65. Murein polymerizing transglycosylase (MPTGex)
   2 Undecaprenyl-diphospho-N-acetylmuramoyl-(N-acetylglucosamine)-L-ala-D-glu-meso-2,6-diaminopimeloyl-D-ala-D-ala -> 2 H+ + Two linked disacharide pentapeptide murein units (uncrosslinked, middle of chain) + 2 Undecaprenyl diphosphate  (extracellular space)
   Genes: WP_004636052.1

66. Murein crosslinking transpeptidase 1A:(A2pm->D-ala) (periplasm) (MCTP1Aex)
   Two linked disacharide pentapeptide murein units (uncrosslinked, middle of chain) -> D-Alanine + Two disacharide linked murein units, pentapeptide crosslinked tetrapeptide (A2pm->D-ala) (middle of chain)  (extracellular space)
   Genes: WP_004636052.1

67. Murein D,D-carboxypeptidase (murein5px4p) (periplasm) (MDDCP1ex), EC 3.4.16.4
   H2O + Two disacharide linked murein units, pentapeptide crosslinked tetrapeptide (A2pm->D-ala) (middle of chain) -> D-Alanine + Two disacharide linked murein units, tetrapeptide corsslinked tetrapeptide (A2pm->D-ala) (middle of chain)  (extracellular space)
   Genes: WP_004634759.1

68. Murein crosslinking transpeptidase 1B:(A2pm->A2pm) (periplasm) (MCTP1Bex)
   Two linked disacharide pentapeptide murein units (uncrosslinked, middle of chain) -> D-Alanyl-D-alanine + Two disacharide linked murein units, pentapeptide corsslinked tripeptide (A2pm->A2pm) (middle of chain)  (extracellular space)
   Genes: WP_004636052.1

69. Murein D,D-carboxypeptidase (murein5p5p) (periplasm) (MDDCP3ex), EC 3.4.16.4
   H2O + Two linked disacharide pentapeptide murein units (uncrosslinked, middle of chain) -> D-Alanine + Two linked disacharide pentapeptide and tetrapeptide murein units (uncrosslinked, middle of chain)  (extracellular space)
   Genes: WP_004634759.1

70. Murein D,D-carboxypeptidase (murein5p4p) (periplasm) (MDDCP4ex), EC 3.4.16.4
   H2O + Two linked disacharide pentapeptide and tetrapeptide murein units (uncrosslinked, middle of chain) -> D-Alanine + Two linked disacharide tetrapeptide murein units (uncrosslinked, middle of chain)  (extracellular space)
   Genes: WP_004634759.1

71. Fatty-acid-CoA thioesterase (dodecanoate) (FACOAE120), EC 3.1.2.2
   Dodecanoyl-CoA (n-C12:0CoA) + H2O -> CoA + Dodecanoate (n-C12:0) + H+  (cytosol)

72. Fatty-acid-CoA thioesterase (octanoate) (FACOAE80)
   H2O + Octanoyl-CoA (n-C8:0CoA) -> CoA + H+ + Octanoate (n-C8:0)  (cytosol)

73. Fatty-acid-CoA ligase (tetradecanoate transport via vectoral Co-A coupling) (FACOAL140t2pp)
   ATP [cytosol] + CoA [cytosol] + H+ [periplasm] + Tetradecanoate (n-C14:0) [periplasm] -> AMP [cytosol] + H+ [cytosol] + Diphosphate [cytosol] + Tetradecanoyl-CoA (n-C14:0CoA) [cytosol]
   Genes: WP_004634950.1

74. Fatty-acid-CoA thioesterase (tetradecanoate) (FACOAE140), EC 3.1.2.2
   H2O + Tetradecanoyl-CoA (n-C14:0CoA) -> CoA + H+ + Tetradecanoate (n-C14:0)  (cytosol)

75. Fatty-acid-CoA ligase (tetradecenoate transport via vectoral Co-A coupling) (FACOAL141t2pp)
   ATP [cytosol] + CoA [cytosol] + H+ [periplasm] + Tetradecenoate (n-C14:1) [periplasm] -> AMP [cytosol] + H+ [cytosol] + Diphosphate [cytosol] + Tetradecenoyl-CoA (n-C14:1CoA) [cytosol]
   Genes: WP_004634950.1

76. Fatty-acid-CoA thioesterase (tetradecenoate) (FACOAE141)
   H2O + Tetradecenoyl-CoA (n-C14:1CoA) -> CoA + H+ + Tetradecenoate (n-C14:1)  (cytosol)

77. Fatty-acid-CoA ligase (hexadecanoate transport via vectoral Co-A coupling) (FACOAL160t2pp)
   ATP [cytosol] + CoA [cytosol] + H+ [periplasm] + Hexadecanoate (n-C16:0) [periplasm] -> AMP [cytosol] + H+ [cytosol] + Palmitoyl-CoA (n-C16:0CoA) [cytosol] + Diphosphate [cytosol]
   Genes: WP_004634950.1

78. Fatty-acid-CoA thioesterase (hexadecanoate) (FACOAE160), EC 3.1.2.22
   H2O + Palmitoyl-CoA (n-C16:0CoA) -> CoA + H+ + Hexadecanoate (n-C16:0)  (cytosol)

79. Fatty-acid-CoA ligase (hexadecenoate transport via vectoral Co-A coupling) (FACOAL161t2pp)
   ATP [cytosol] + CoA [cytosol] + H+ [periplasm] + Hexadecenoate (n-C16:1) [periplasm] -> AMP [cytosol] + H+ [cytosol] + Hexadecenoyl-CoA (n-C16:1CoA) [cytosol] + Diphosphate [cytosol]
   Genes: WP_004634950.1

80. Fatty-acid-CoA thioesterase (hexadecenoate) (FACOAE161)
   H2O + Hexadecenoyl-CoA (n-C16:1CoA) -> CoA + H+ + Hexadecenoate (n-C16:1)  (cytosol)

81. Fatty-acid-CoA ligase (octadecanoate transport via vectoral Co-A coupling) (FACOAL180t2pp)
   ATP [cytosol] + CoA [cytosol] + H+ [periplasm] + Octadecanoate (n-C18:0) [periplasm] -> AMP [cytosol] + H+ [cytosol] + Diphosphate [cytosol] + Stearoyl-CoA (n-C18:0CoA) [cytosol]
   Genes: WP_004634950.1

82. Fatty-acid-CoA thioesterase (octadecanoate) (FACOAE180), EC 3.1.2.2
   H2O + Stearoyl-CoA (n-C18:0CoA) -> CoA + H+ + Octadecanoate (n-C18:0)  (cytosol)

83. Fatty-acid-CoA ligase (octadecenoate transport via vectoral Co-A coupling) (FACOAL181t2pp)
   ATP [cytosol] + CoA [cytosol] + H+ [periplasm] + Octadecenoate (n-C18:1) [periplasm] -> AMP [cytosol] + H+ [cytosol] + Octadecenoyl-CoA (n-C18:1CoA) [cytosol] + Diphosphate [cytosol]
   Genes: WP_004634950.1

84. Fatty-acid-CoA thioesterase (octadecenoate) (FACOAE181)
   H2O + Octadecenoyl-CoA (n-C18:1CoA) -> CoA + H+ + Octadecenoate (n-C18:1)  (cytosol)

85. Glucosamine-1-phosphate N-acetyltransferase (G1PACT), EC 2.3.1.157
   Acetyl-CoA + D-Glucosamine 1-phosphate -> N-Acetyl-D-glucosamine 1-phosphate + CoA + H+  (cytosol)
   Genes: WP_004634610.1

86. UDP-N-acetylglucosamine diphosphorylase (UAGDP), EC 2.7.7.23
   N-Acetyl-D-glucosamine 1-phosphate + H+ + UTP -> Diphosphate + UDP-N-acetyl-D-glucosamine  (cytosol)
   Genes: WP_004634610.1

87. UDP-N-acetylglucosamine 1-carboxyvinyltransferase (UAGCVT), EC 2.5.1.7
   Phosphoenolpyruvate + UDP-N-acetyl-D-glucosamine -> Phosphate + UDP-N-acetyl-3-O-(1-carboxyvinyl)-D-glucosamine  (cytosol)
   Genes: murA or WP_004636836.1

88. UDP-N-acetylenolpyruvoylglucosamine reductase (UAPGR), EC 1.3.1.98
   H+ + NADPH + UDP-N-acetyl-3-O-(1-carboxyvinyl)-D-glucosamine -> NADP+ + UDP-N-acetylmuramate  (cytosol)
   Genes: WP_004636825.1

89. UDP-N-acetylmuramoyl-L-alanine synthetase (UAMAS), EC 6.3.2.8
   L-Alanine + ATP + UDP-N-acetylmuramate -> ADP + H+ + Phosphate + UDP-N-acetylmuramoyl-L-alanine  (cytosol)
   Genes: WP_004636068.1

90. UDP-N-acetylmuramoyl-L-alanyl-D-glutamate synthetase (UAMAGS), EC 6.3.2.9
   ATP + D-Glutamate + UDP-N-acetylmuramoyl-L-alanine -> ADP + H+ + Phosphate + UDP-N-acetylmuramoyl-L-alanyl-D-glutamate  (cytosol)
   Genes: WP_004635749.1

91. UDP-N-acetylmuramoyl-L-alanyl-D-glutamyl-meso-2,6-diaminopimelate synthetase (UAAGDS), EC 6.3.2.13
   Meso-2,6-Diaminoheptanedioate + ATP + UDP-N-acetylmuramoyl-L-alanyl-D-glutamate -> ADP + H+ + Phosphate + UDP-N-acetylmuramoyl-L-alanyl-D-gamma-glutamyl-meso-2,6-diaminopimelate  (cytosol)
   Genes: WP_004635489.1 or WP_081476601.1

92. Glutamine-fructose-6-phosphate transaminase (GF6PTA), EC 2.6.1.16
   D-Fructose 6-phosphate + L-Glutamine -> D-Glucosamine 6-phosphate + L-Glutamate  (cytosol)
   Genes: WP_004635581.1 or WP_004636553.1

93. Phosphoglucosamine mutase (PGAMT), EC 5.4.2.10
   D-Glucosamine 1-phosphate <-> D-Glucosamine 6-phosphate  (cytosol)
   Genes: glmM

94. Glutamate racemase (GLUR), EC 5.1.1.3
   D-Glutamate <-> L-Glutamate  (cytosol)
   Genes: WP_004635880.1

95. Murein D,D-carboxypeptidase (murein5p3p) (periplasm) (MDDCP5ex), EC 3.4.16.4
   H2O + Two linked disacharide pentapeptide and tripeptide murein units (uncrosslinked, middle of chain) -> D-Alanine + Two linked disacharide tetrapeptide and tripeptide murein units (uncrosslinked, middle of chain)  (extracellular space)
   Genes: WP_004634759.1

96. Myo-inositol 1-phosphatase (MI1PP), EC 3.1.3.25
   H2O + 1D-myo-Inositol 1-phosphate -> Myo-Inositol + Phosphate  (cytosol)
   Genes: WP_004635712.1

97. Undecaprenyl-diphosphatase (UDCPDP)
   H2O + Undecaprenyl diphosphate -> H+ + Phosphate + Undecaprenyl phosphate  (cytosol)
   Genes: WP_004634547.1

98. UDPglucose 6-dehydrogenase (UDPGD), EC 1.1.1.22
   H2O + 2 NAD+ + UDPglucose -> 3 H+ + 2 NADH + UDP-D-glucuronate  (cytosol)
   Genes: WP_004636410.1